One subsystem of AGORA2 Escherichia coli KTE33, a genome-scale metabolic model of Escherichia coli KTE33, version 2.01: 21 reactions and 23 genes.

1. Lysine biosynthesis AAA pathway 2/AcetylCoA to Lysine
   N2-Acetyl-L-aminoadipyl-delta-phosphate + Nicotinamide adenine dinucleotide phosphate - reduced -> N2-Acetyl-L-aminoadipate semialdehyde + Nicotinamide adenine dinucleotide phosphate + hydrogenphosphate  (cytosol)
   Genes: WP_000799967.1 or WP_016158692.1 or WEW_RS05445

2. N2-(D-1-carboxylethyl)-L-lysine:NADP+ oxidoreductase (L-lysine-forming)
   Water + Lysopine + Nicotinamide adenine dinucleotide phosphate <-> proton + L-lysine + Nicotinamide adenine dinucleotide phosphate - reduced + Pyruvate  (cytosol)
   Genes: WEW_RS08980 or WP_010344698.1

3. Formation of Homocitrulline
   Carbamoyl phosphate + L-lysine <-> proton + Homocitrulline + hydrogenphosphate  (cytosol)
   Genes: WP_016159015.1

4. Lysine 2,3-aminomutase (EC 5.4.3.2)
   L-lysine <-> (3S)-3,6-Diaminohexanoate  (cytosol)
   Genes: WEW_RS11760

5. lysine decarboxylase, EC 4.1.1.18
   proton + L-lysine -> 1,5-Diaminopentane + Carbon dioxide  (cytosol)
   Genes: WP_016159906.1 or WP_010347927.1

6. Cadaverine aminotranferase
   1,5-Diaminopentane + 2-Oxoglutarate -> L-glutamate + Water + proton + Piperideine  (cytosol)

7. 5-aminopentanoate:2-oxoglutarate aminotransferase, EC 2.6.1.48
   5-Aminopentanoate + 2-Oxoglutarate <-> L-glutamate + 5-Oxopentanoate  (cytosol)

8. succinyldiaminopimelate transaminase, EC 2.6.1.17
   2-Oxoglutarate + N-Succinyl-LL-2,6-diaminoheptanedioate <-> L-glutamate + N-Succinyl-2-L-amino-6-oxoheptanedioate  (cytosol)
   Genes: 1169351.3.2782_8.peg

9. glutarate-semialdehyde:NAD+ oxidoreductase, EC 1.2.1.20
   Water + Nicotinamide adenine dinucleotide + 5-Oxopentanoate <-> Glutarate + 2 proton + Nicotinamide adenine dinucleotide - reduced  (cytosol)

10. glutaryl-CoA synthetase, EC 6.2.1.6
   ATP + Coenzyme A + Glutarate -> ADP + glutaryl-CoA(5-) + hydrogenphosphate  (cytosol)

11. Piperideine dehydrogenase, EC 1.5.1
   2 Water + Nicotinamide adenine dinucleotide + Piperideine -> 5-Aminopentanoate + proton + Nicotinamide adenine dinucleotide - reduced  (cytosol)

12. Lysine racemase
   L-lysine <-> D-lysine  (cytosol)
   Genes: WEW_RS12160 or WEW_RS14000

13. 4-hydroxy-tetrahydrodipicolinate synthase
   L-Aspartate 4-semialdehyde + Pyruvate <-> 4-hydroxy-tetrahydrodipicolinate + Water + proton  (cytosol)
   Genes: 1169351.3.1527.peg or 1169351.3.4046.peg

14. 4-hydroxy-tetrahydrodipicolinate reductase
   4-hydroxy-tetrahydrodipicolinate + proton + Nicotinamide adenine dinucleotide - reduced <-> Water + Nicotinamide adenine dinucleotide + 2,3,4,5-Tetrahydrodipicolinate  (cytosol)
   Genes: 1169351.3.2513.peg

15. tetrahydrodipicolinate succinylase, EC 2.3.1.117
   Water + Succinyl-CoA + 2,3,4,5-Tetrahydrodipicolinate -> Coenzyme A + N-Succinyl-2-L-amino-6-oxoheptanedioate  (cytosol)
   Genes: 1169351.3.2379.peg

16. N-acetyl-L,L-diaminopimelate deacetylase, EC 3.5.1.47
   Water + N6-Acetyl-LL-2,6-diaminoheptanedioate <-> LL-2,6-Diaminoheptanedioate + Acetate  (cytosol)
   Genes: 1169351.3.4103_17.peg

17. diaminopimelate epimerase, EC 5.1.1.7
   LL-2,6-Diaminoheptanedioate <-> meso-2,6-Diaminoheptanedioate  (cytosol)
   Genes: WEW_RS12330 or WP_001160645.1

18. diaminopimelate decarboxylase, EC 4.1.1.20
   meso-2,6-Diaminoheptanedioate + proton -> Carbon dioxide + L-lysine  (cytosol)
   Genes: 1169351.3.1241_21.peg or 1169351.3.4117_22.peg

19. HMR 6975, EC 2.1.1.43
   S-Adenosyl-L-methionine + Peptidyl-L-lysine -> Protein N6-Methyl-L-Lysine + S-Adenosyl-L-homocysteine  (cytosol)
   Genes: WEW_RS14505

20. S-Adenosyl-L-Methionine:Cytochrome-C-L-Lysine N6-Methyltransferase, EC 2.1.1.43
   Protein N6-Methyl-L-Lysine + S-Adenosyl-L-methionine -> Protein N6,N6-dimethyl-L-lysine + S-Adenosyl-L-homocysteine  (cytosol)
   Genes: WEW_RS14505

21. succinyl-diaminopimelate desuccinylase, EC 3.5.1.18
   Water + N-Succinyl-LL-2,6-diaminoheptanedioate -> LL-2,6-Diaminoheptanedioate + Succinate  (cytosol)
   Genes: 1169351.3.1518.peg

Genes: 1169351.3.2513.peg, 1169351.3.1527.peg, 1169351.3.4046.peg, WP_000799967.1, WP_016158692.1, WEW_RS05445, WEW_RS08980, WP_010344698.1, 1169351.3.4103_17.peg, 1169351.3.1241_21.peg, 1169351.3.4117_22.peg, WEW_RS12330, WP_001160645.1, WP_016159015.1, WEW_RS14505, WEW_RS11760, WP_016159906.1, WP_010347927.1, WEW_RS12160, WEW_RS14000, 1169351.3.1518.peg, 1169351.3.2782_8.peg, 1169351.3.2379.peg

Subsystem: Lysine metabolism